A KEGG organism pathway
Organism: Yersinia pestis Harbin 35 (biovar Medievalis) (Prokaryotes > Bacteria > Enterobacteria > Yersinia)
Derived from the reference map by orthology, which does not show that the pathway is active here.

## Reaction sequence 1 (genes listed for only part of it)
(1) L-Glutamate => 4-Aminobutanoate. Reaction R00261. No gene is listed for this step.
(2) 4-Aminobutanoate <=> Succinate semialdehyde. 4-Aminobutanoate + 2-Oxoglutarate <=> Succinate semialdehyde + L-Glutamate (R01648, EC 2.6.1.19). Catalysed by 4-aminobutyrate aminotransferase: goaG (YPC_1277).
(3) Succinate semialdehyde => Succinate. Succinate semialdehyde + NAD+ + H2O <=> Succinate + NADH + H+ (R00713, EC 1.2.1.16). Catalysed by succinate-semialdehyde dehydrogenase / glutarate-semialdehyde dehydrogenase: YPC_2904. Alternatively: Succinate semialdehyde + NADP+ + H2O <=> Succinate + NADPH + H+ (R00714, EC 1.2.1.16, 1.2.1.79). Catalysed by succinate-semialdehyde dehydrogenase / glutarate-semialdehyde dehydrogenase: YPC_2904.

## Further reactions
* L-Glutamate <=> Ammonia + 2-Oxoglutarate. L-Glutamate + NADP+ + H2O <=> 2-Oxoglutarate + Ammonia + NADPH + H+ (R00248, EC 1.4.1.13, 1.4.1.4). Catalysed by glutamate dehydrogenase (NADP+): gdhA (YPC_4477); glutamate synthase (NADPH) large chain: gltB (YPC_4270); glutamate synthase (NADPH) small chain: gltD (YPC_4271).
* L-Glutamine + 2-Oxoglutarate => L-Glutamate. 2 L-Glutamate + NADP+ <=> L-Glutamine + 2-Oxoglutarate + NADPH + H+ (R00114, EC 1.4.1.13). Catalysed by glutamate synthase (NADPH) large chain: gltB; glutamate synthase (NADPH) small chain: gltD.
* L-Glutamate => L-Glutamine. ATP + L-Glutamate + Ammonia <=> ADP + Orthophosphate + L-Glutamine (R00253, EC 6.3.1.2). Catalysed by glutamine synthetase: glnA (YPC_4226).
* L-Glutamine => Ammonia + L-Glutamate. L-Glutamine + H2O <=> L-Glutamate + Ammonia (R00256, EC 3.5.1.2, 6.3.5.5). Catalysed by glutaminase: YPC_0850; carbamoyl-phosphate synthase large subunit: carB (YPC_4104); carbamoyl-phosphate synthase small subunit: carA (YPC_4105).
* L-Glutamine => Carbamoyl phosphate. 2 ATP + L-Glutamine + HCO3- + H2O <=> 2 ADP + Orthophosphate + L-Glutamate + Carbamoyl phosphate (R00575, EC 6.3.5.5). Catalysed by carbamoyl-phosphate synthase large subunit: carB; carbamoyl-phosphate synthase small subunit: carA.
* L-Glutamine => D-Glucosamine 6-phosphate. L-Glutamine + D-Fructose 6-phosphate <=> L-Glutamate + D-Glucosamine 6-phosphate (R00768, EC 2.6.1.16). Catalysed by glutamine---fructose-6-phosphate transaminase (isomerizing): glmS (YPC_4642).
* L-Glutamine => 5-Phosphoribosylamine. 5-Phosphoribosylamine + Diphosphate + L-Glutamate <=> L-Glutamine + 5-Phospho-alpha-D-ribose 1-diphosphate + H2O (R01072, EC 2.4.2.14). Catalysed by amidophosphoribosyltransferase: purF (YPC_1525).
* (S)-1-Pyrroline-5-carboxylate <=> L-Glutamate. (S)-1-Pyrroline-5-carboxylate + NAD+ + 2 H2O <=> L-Glutamate + NADH + H+ (R00707, EC 1.2.1.88). Catalysed by RHH-type transcriptional regulator, proline utilization regulon repressor / proline dehydrogenase / delta 1-pyrroline-5-carboxylate dehydrogenase: putA (YPC_2412).
* (S)-1-Pyrroline-5-carboxylate <=> L-Glutamate. (S)-1-Pyrroline-5-carboxylate + NADP+ + 2 H2O <=> L-Glutamate + NADPH + H+ (R00708, EC 1.2.1.88). Catalysed by RHH-type transcriptional regulator, proline utilization regulon repressor / proline dehydrogenase / delta 1-pyrroline-5-carboxylate dehydrogenase: putA.
* L-Alanine <=> Pyruvate. L-Alanine + 2-Oxoglutarate <=> Pyruvate + L-Glutamate (R00258, EC 2.6.1.2). Catalysed by alanine-synthesizing transaminase: yfbQ (YPC_1556).
* L-Aspartate <=> Oxaloacetate. L-Aspartate + 2-Oxoglutarate <=> Oxaloacetate + L-Glutamate (R00355, EC 2.6.1.1). Catalysed by aspartate aminotransferase: aspC (YPC_2756).
* L-Aspartate => Oxaloacetate. L-Aspartate + H2O + Oxygen <=> Oxaloacetate + Ammonia + Hydrogen peroxide (R00357, EC 1.4.3.16). Catalysed by L-aspartate oxidase: nadB (YPC_3140).
* L-Aspartate => L-Asparagine. ATP + L-Aspartate + Ammonia <=> AMP + Diphosphate + L-Asparagine (R00483, EC 6.3.1.1). Catalysed by aspartate--ammonia ligase: asnA (YPC_0003).
* L-Asparagine => L-Aspartate. L-Asparagine + H2O <=> L-Aspartate + Ammonia (R00485, EC 3.5.1.1). Catalysed by L-asparaginase: ansA (YPC_2153), ansB (YPC_2785).
* L-Aspartate => Fumarate. L-Aspartate <=> Fumarate + Ammonia (R00490, EC 4.3.1.1). Catalysed by aspartate ammonia-lyase: aspA (YPC_0654).
* L-Aspartate <=> L-Asparagine. ATP + L-Aspartate + L-Glutamine + H2O <=> AMP + Diphosphate + L-Asparagine + L-Glutamate (R00578, EC 6.3.5.4). Catalysed by asparagine synthase (glutamine-hydrolysing): asnB (YPC_3244).
* L-Aspartate => N6-(1,2-Dicarboxyethyl)-AMP. GTP + IMP + L-Aspartate <=> GDP + Orthophosphate + N6-(1,2-Dicarboxyethyl)-AMP (R01135, EC 6.3.4.4). Catalysed by adenylosuccinate synthase: purA (YPC_0621).
* N6-(1,2-Dicarboxyethyl)-AMP => Fumarate. N6-(1,2-Dicarboxyethyl)-AMP <=> Fumarate + AMP (R01083, EC 4.3.2.2). Catalysed by adenylosuccinate lyase: purB (YPC_1738).
* L-Aspartate => N-Carbamoyl-L-aspartate. Carbamoyl phosphate + L-Aspartate <=> Orthophosphate + N-Carbamoyl-L-aspartate (R01397, EC 2.1.3.2). Catalysed by aspartate carbamoyltransferase catalytic subunit: pyrB (YPC_4302); aspartate carbamoyltransferase regulatory subunit: pyrI (YPC_4303).
* L-Aspartate => N-(L-Arginino)succinate. ATP + L-Citrulline + L-Aspartate <=> AMP + Diphosphate + N-(L-Arginino)succinate (R01954, EC 6.3.4.5). Catalysed by argininosuccinate synthase: argG (YPC_2577).
* N-(L-Arginino)succinate => Fumarate. N-(L-Arginino)succinate <=> Fumarate + L-Arginine (R01086, EC 4.3.2.1). Catalysed by argininosuccinate lyase: argH (YPC_0291).

The pathway described above: Alanine, aspartate and glutamate metabolism - Yersinia pestis Harbin 35 (biovar Medievalis)
KEGG pathway yph00250
Class: Metabolism > Amino acid metabolism
